One subsystem of 698951.3 (emmamglass/Gardnerella_Pangenome), a genome-scale metabolic model of Gardnerella vaginalis 75712: 40 reactions and 54 genes.
The model file names no subsystems; reactions are grouped by the subsystem or pathway that their identifiers have in BiGG, VMH, KEGG or MetaCyc, so a group may be only a fragment of its pathway.
Identifiers like gvg:HMPREF0421_20044 are KEGG genes, often of other species, which seem to stand in for this genome's matching genes.

1. Deoxycytidine Triphosphate:Dna Deoxynucleotidyltransferase (Dna-Directed), EC 2.7.7.7
   PPi -> dCTP  (cytosol)
   Genes: gvg:HMPREF0421_20044 or brm:Bmur_2247 or gvh:HMPREF9231_0002 or sti:Sthe_0940 or gvh:HMPREF9231_0826 or gvh:HMPREF9231_0991 or gvg:HMPREF0421_20519 or gvg:HMPREF0421_21184 or acg:AWM71_02820 or hcv:FTV88_1571 or hho:HydHO_0530 or sphd:HY78_02190 or gvh:HMPREF9231_1282

2. Dctp Deaminase, EC 3.5.4.13
   H2O + H+ + dCTP <-> NH3 + dUTP  (cytosol)
   Genes: gvg:HMPREF0421_20194

3. Dutp Pyrophosphatase, EC 3.6.1.19, 3.6.1.23
   dUTP + H2O -> dUMP + PPi + 2 H+  (cytosol)
   Genes: gvg:HMPREF0421_20624 or gvg:HMPREF0421_20398 or hadh:FRZ61_49710 or cst:CLOST_0588

4. 5,10-Methylenetetrahydrofolate:dUMP C-methyltransferase, EC 2.1.1.45
   5-10-Methylenetetrahydrofolate + dUMP -> dTMP + Dihydrofolate  (cytosol)
   Genes: gvg:HMPREF0421_20547

5. Thymidylate Kinase, EC 2.7.4.12, 2.7.4.13, 2.7.4.9
   ATP + H+ + dTMP <-> dTDP + ADP  (cytosol)
   Genes: gvg:HMPREF0421_20269

6. 5'-nucleotidase (dTMP), EC 3.1.3.35, 3.1.3.5
   H2O + dTMP -> Thymidine + Phosphate  (cytosol)
   Genes: bih:BIP78_1623

7. ATP:dUMP phosphotransferase, EC 2.7.4.4, 2.7.4.9
   ATP + H+ + dUMP <-> ADP + dUDP  (cytosol)
   Genes: gvg:HMPREF0421_20269

8. 2'-Deoxyuridine 5'-diphosphate:oxidized-thioredoxin, EC 1.17.4.1
   UDP + trdrd <-> dUDP + H2O + trdox  (cytosol)
   Genes: mev:Metev_0772 or gvg:HMPREF0421_21332 or gvg:HMPREF0421_21333 or jpo:G7058_09485

9. 2'-Deoxycytidine diphosphate:oxidized-thioredoxin 2'-oxidoreductase, EC 1.17.4.1
   CDP + trdrd <-> dCDP + H2O + trdox  (cytosol)
   Genes: mev:Metev_0772 or gvg:HMPREF0421_21332 or gvg:HMPREF0421_21333 or jpo:G7058_09485

10. Cytidylate Kinase, EC 2.7.4.14, 2.7.4.25
   dCMP + ATP + H+ <-> ADP + dCDP  (cytosol)
   Genes: ske:Sked_19860

11. Thioredoxin Reductase (Nadph), EC 1.6.4.5, 1.8.1.9
   NADPH + H+ + trdox <-> NADP + trdrd  (cytosol)
   Genes: tsm:ASU32_13775 or tvo:TVG1183005 or gvg:HMPREF0421_20118 or cmr:Cycma_1744

12. 5'-Nucleotidase (Dump), EC 3.1.3.5
   H2O + dUMP -> Phosphate + Deoxyuridine  (cytosol)
   Genes: bih:BIP78_1623

13. deoxyuridine:orthophosphate 2-deoxy-D-ribosyltransferase, EC 2.4.2.1, 2.4.2.23, 2.4.2.3
   Deoxyuridine + Phosphate <-> Uracil + deoxyribose-1-phosphate  (cytosol)
   Genes: psyt:DSAG12_03462

14. Uridine:Phosphate Alpha-D-Ribosyltransferase, EC 2.4.2.2, 2.4.2.3
   Uridine + Phosphate <-> Uracil + Ribose 1-phosphate  (cytosol)
   Genes: psyt:DSAG12_03462

15. UMP diphosphorylase, EC 2.4.2.9
   Uracil + PRPP -> PPi + H+ + UMP  (cytosol)
   Genes: gvg:HMPREF0421_20089

16. Ump Kinase, EC 2.7.4.14, 2.7.4.22, 2.7.4.4
   ATP + H+ + UMP <-> ADP + UDP  (cytosol)
   Genes: ske:Sked_19860 or gvg:HMPREF0421_20809

17. Rxnqt-4150, EC 3.1.3.5
   H2O + UMP -> Phosphate + Uridine  (cytosol)
   Genes: bih:BIP78_1623

18. Cytidine Deaminase, EC 3.5.4.5
   Cytidine + H2O + H+ <-> NH3 + Uridine  (cytosol)
   Genes: gva:HMPREF0424_0498

19. Deoxycytidine aminohydrolase, EC 3.5.4.14, 3.5.4.5
   Deoxycytidine + H2O + H+ <-> NH3 + Deoxyuridine  (cytosol)
   Genes: gva:HMPREF0424_0498

20. Deoxythymidine Triphosphate:Dna Deoxynucleotidyltransferase (Dna-Directed), EC 2.7.7.7
   PPi -> TTP  (cytosol)
   Genes: gvg:HMPREF0421_20044 or brm:Bmur_2247 or gvh:HMPREF9231_0002 or sti:Sthe_0940 or gvh:HMPREF9231_0826 or gvh:HMPREF9231_0991 or gvg:HMPREF0421_20519 or gvg:HMPREF0421_21184 or acg:AWM71_02820 or hcv:FTV88_1571 or hho:HydHO_0530 or sphd:HY78_02190 or gvh:HMPREF9231_1282

21. CARBPSYN-RXN, EC 6.3.5.5
   H2CO3 + H2O + 2 ATP + L-Glutamine -> Carbamoylphosphate + 2 ADP + Phosphate + L-Glutamate + 2 H+  (cytosol)
   Genes: gvh:HMPREF9231_0806 or haxi:HAALTHF_04080n or gvh:HMPREF9231_0807

22. ASPCARBTRANS-RXN, EC 2.1.3.2
   L-Aspartate + Carbamoylphosphate -> Phosphate + H+ + N-Carbamoyl-L-aspartate  (cytosol)
   Genes: gvg:HMPREF0421_20748

23. Dihydroorotase, EC 3.5.2.3
   N-Carbamoyl-L-aspartate + H+ <-> H2O + S-Dihydroorotate  (cytosol)
   Genes: gvg:HMPREF0421_20749

24. (S)-dihydroorotate:quinone oxidoreductase, EC 1.3.5.2
   S-Dihydroorotate + Chinone <-> Orotate + Quinol  (cytosol)
   Genes: gvh:HMPREF9231_1161

25. (S)-Dihydroorotate:Nad+ Oxidoreductase, EC 1.3.1.14, 1.3.3.2
   NAD + S-Dihydroorotate <-> NADH + H+ + Orotate  (cytosol)
   Genes: gvg:HMPREF0421_20752

26. OPRT, EC 2.4.2.10
   PPi + H+ + Orotidylic acid <-> PRPP + Orotate  (cytosol)
   Genes: bla:BLA_0674 or gvg:HMPREF0421_20753

27. Cytidine-5'-Monophosphate Phosphoribohydrolase, EC 3.2.2.10
   H2O + CMP <-> Cytosine + alpha-D-Ribose 5-phosphate  (cytosol)
   Genes: prag:EKN56_03970

28. ATP:pseudouridine 5'-phosphotransferase, EC 2.7.1.83
   Pseudouridine + ATP <-> Pseudouridine 5'-phosphate + ADP + H+  (cytosol)
   Genes: gvg:HMPREF0421_21148

29. ODCase, EC 4.1.1.23
   Orotidylic acid + H+ -> UMP + CO2  (cytosol)
   Genes: gvg:HMPREF0421_20759 or gvg:HMPREF0421_20750

30. UTP:RNA uridylyltransferase, EC 2.7.7.48, 2.7.7.52, 2.7.7.6
   PPi -> UTP  (cytosol)
   Genes: gvh:HMPREF9231_0331 or gvh:HMPREF9231_0330 or gvg:HMPREF0421_21258 or gvh:HMPREF9231_0803

31. CTP synthase, EC 6.3.4.2
   H2O + ATP + L-Glutamine + UTP -> ADP + Phosphate + L-Glutamate + CTP + 2 H+  (cytosol)
   Genes: gvh:HMPREF9231_0452

32. CTP aminohydrolase, EC 3.5.4.13
   H2O + CTP + H+ <-> NH3 + UTP  (cytosol)
   Genes: gvg:HMPREF0421_20194

33. Utp:Ammonia Ligase (Adp-Forming), EC 6.3.4.2
   ATP + NH3 + UTP -> ADP + Phosphate + CTP + 2 H+  (cytosol)
   Genes: gvh:HMPREF9231_0452

34. Ctp:Rna Cytidylyltransferase (Dna-Directed), EC 2.7.7.48, 2.7.7.6
   PPi -> CTP  (cytosol)
   Genes: gvh:HMPREF9231_0331 or gvh:HMPREF9231_0330 or gvg:HMPREF0421_21258 or gvh:HMPREF9231_0803

35. Cytidylate Kinase, EC 2.7.4.14, 2.7.4.25
   ATP + CMP + H+ <-> ADP + CDP  (cytosol)
   Genes: ske:Sked_19860

36. Polyribonucleotide:Phosphate Uridylyltransferase, EC 2.7.7.8
   Phosphate -> UDP  (cytosol)
   Genes: gvg:HMPREF0421_20335

37. Polyribonucleotide:Phosphate Cytidylyltransferase, EC 2.7.7.8
   Phosphate -> CDP  (cytosol)
   Genes: gvg:HMPREF0421_20335

38. P1,P4-Bis(5'-Uridyl)-Tetraphosphate Uridylohydrolase, EC 3.6.1.17
   UppppU + H2O -> UTP + H+ + UMP  (cytosol)
   Genes: pas:Pars_2202

39. 5'-Nucleotidase (Dcmp), EC 3.1.3.-, 3.1.3.5
   H2O + dCMP -> Phosphate + Deoxycytidine  (cytosol)
   Genes: bih:BIP78_1623

40. Cytidine-5'-Monophosphate Phosphohydrolase, EC 3.1.3.5, 3.1.3.91
   H2O + CMP -> Phosphate + Cytidine  (cytosol)
   Genes: bih:BIP78_1623

Subsystem: Pyrimidine metabolism